290847.5 (emmamglass/PATHGENN): genome-scale metabolic model of Helicobacter pylori 51
File 290847.5.sbml in the GitHub repository emmamglass/PATHGENN.

The model has 786 reactions, 877 metabolites and 454 genes. Metabolites by compartment: cytosol 824, extracellular 53.
The model file names no subsystems; reactions are grouped by the subsystem or pathway that their identifiers have in BiGG, VMH, KEGG or MetaCyc, so a group may be only a fragment of its pathway.

Subsystems (reactions, genes):
- Reactions with no subsystem: 81, 60
- Purine metabolism: 59, 40
- Exchange and demand reactions: 54, 0
- Transport: 46, 0
- Pyrimidine metabolism: 42, 34
- Fatty acid biosynthesis: 39, 11
- Phenylalanine, tyrosine and tryptophan biosynthesis: 19, 22
- Cysteine and methionine metabolism: 19, 24
- Lipopolysaccharide biosynthesis: 19, 18
- Arginine and proline metabolism: 19, 16
- Ubiquinone and other terpenoid-quinone biosynthesis: 18, 13
- Amino sugar and nucleotide sugar metabolism: 17, 13
- Glycine, serine and threonine metabolism: 17, 16
- Folate biosynthesis: 16, 13
- Glycolysis / Gluconeogenesis: 16, 21
- Glycerophospholipid metabolism: 15, 11
- Pentose phosphate pathway: 14, 14
- Alanine, aspartate and glutamate metabolism: 14, 14
- Porphyrin and chlorophyll metabolism: 13, 14
- Pantothenate and CoA biosynthesis: 10, 7
- Lysine biosynthesis: 10, 11
- Nicotinate and nicotinamide metabolism: 10, 11
- Thiamine metabolism: 10, 8
- Terpenoid backbone biosynthesis: 10, 9
- Glutathione metabolism: 9, 5
- Riboflavin metabolism: 8, 6
- Fructose and mannose metabolism: 7, 7
- Citrate cycle (TCA cycle): 7, 8
- Valine, leucine and isoleucine degradation: 7, 2
- Selenocompound metabolism: 6, 13
- Pyruvate metabolism: 6, 8
- Peptidoglycan biosynthesis: 6, 7
- Glyoxylate and dicarboxylate metabolism: 6, 11
- Phenylalanine metabolism: 6, 7
- Biotin metabolism: 6, 5
- Valine, leucine and isoleucine biosynthesis: 6, 1
- Propanoate metabolism: 5, 8
- Methane metabolism: 5, 5
- One carbon pool by folate: 4, 4
- Nitrogen metabolism: 4, 7
- Aminobenzoate degradation: 4, 5
- Vitamin B6 metabolism: 4, 4
- Starch and sucrose metabolism: 4, 3
- Drug metabolism - other enzymes: 4, 4
- Monoterpenoid biosynthesis: 3, 1
- Nitrotoluene degradation: 3, 2
- Drug metabolism - cytochrome P450: 3, 1
- Ether lipid metabolism: 3, 3
- Glycerolipid metabolism: 3, 4
- D-Glutamine and D-glutamate metabolism: 3, 3
- Sulfur metabolism: 3, 3
- beta-Alanine metabolism: 2, 3
- molybdenum cofactor biosynthesis: 2, 5
- Carbon fixation in photosynthetic organisms: 2, 2
- Chloroalkane and chloroalkene degradation: 2, 3
- Naphthalene degradation: 2, 1
- Fatty Acid Degradation: 2, 2
- Aminoacyl-tRNA biosynthesis: 2, 3
- Streptomycin biosynthesis: 2, 2
- Tryptophan metabolism: 2, 4
- Phenylpropanoid biosynthesis: 2, 1
- D-Alanine metabolism: 2, 2
- Cyanoamino acid metabolism: 2, 2
- Taurine and hypotaurine metabolism: 2, 2
- archaetidylserine and archaetidylethanolamine biosynthesis: 2, 0
- Biosynthesis of unsaturated fatty acids: 1, 2
- Kdo transfer to lipid IVA III (Chlamydia): 1, 3
- beta-alanine biosynthesis II: 1, 2
- Limonene and pinene degradation: 1, 1
- Metabolism of xenobiotics by cytochrome P450: 1, 1
- Tyrosine metabolism: 1, 1
- Retinol metabolism: 1, 1
- Synthesis and degradation of ketone bodies: 1, 3
- Fatty acid elongation: 1, 1
- Pentose and glucuronate interconversions: 1, 1
- Lysine degradation: 1, 1
- Galactose metabolism: 1, 1
- superpathway of seleno-compound metabolism: 1, 1
- S-methyl-5'-thioadenosine degradation III: 1, 1
- enterobacterial common antigen biosynthesis: 1, 1
- base-degraded thiamine salvage: 1, 1
- Styrene degradation: 1, 2
- benzoyl-CoA degradation I (aerobic): 1, 1
- Inositol phosphate metabolism: 1, 1
- trehalose degradation I (low osmolarity): 1, 1
- cyanate degradation: 1, 4
- Glycosphingolipid biosynthesis - ganglio series: 1, 1
- Sphingolipid metabolism: 1, 1
- Steroid hormone biosynthesis: 1, 1
- Biosynthesis of ansamycins: 1, 1
- superpathway of (Kdo)2-lipid A biosynthesis: 1, 1
- Benzoate degradation: 1, 1
- Xylene degradation: 1, 1
- nitrite-dependent anaerobic methane oxidation: 1, 0
- nitrate reduction I (denitrification): 1, 0
- nitrogen fixation I (ferredoxin): 1, 0
- iron reduction and absorption: 1, 0
- nitrogen fixation II (flavodoxin): 1, 0
- L-lysine biosynthesis I: 1, 0
- oxalate degradation I: 1, 0
- L-methionine biosynthesis IV (archaea): 1, 0

Biomass reaction Biomass Reaction: 0.4 Protein biosynthesis + 0.15 RNA transcription + 0.05 DNA replication + 0.05 Lipid + 0.2 Cofactor Pool + 20 H2O + 20 ATP => Biomass + 20 ADP + 20 Phosphate